A KEGG organism pathway
Organism: Mycoplasmopsis californica HAZ160_1 (Prokaryotes > Bacteria > Mycoplasmatota > Mycoplasmopsis)
Derived from the reference map by orthology, which does not show that the pathway is active here.
Only part of this genome's gene assignments is listed here.

Reactions:
  Propanoyl phosphate <=> Propanoyl-CoA. Propanoyl-CoA + Orthophosphate <=> Propanoyl phosphate + CoA (R00921, EC 2.3.1.8). Catalysed by phosphate acetyltransferase: pta (MCAL160_0559), pta (MCAL160_1021).
  Enzyme N6-(dihydrolipoyl)lysine => Enzyme N6-(lipoyl)lysine. Enzyme N6-(dihydrolipoyl)lysine + NAD+ <=> Enzyme N6-(lipoyl)lysine + NADH + H+ (R07618, EC 1.8.1.4). Catalysed by dihydrolipoyl dehydrogenase: lpd (MCAL160_0691), lpd (MCAL160_1028).
  Propanoate <=> Propanoyl phosphate. ATP + Propanoate <=> ADP + Propanoyl phosphate (R01353, EC 2.7.2.1). Catalysed by acetate kinase: ackA (MCAL160_0562), ackA (MCAL160_1022).
  2-Hydroxybutanoic acid <=> 2-Oxobutanoate. 2-Hydroxybutanoic acid + NAD+ <=> 2-Oxobutanoate + NADH + H+ (R01000, EC 1.1.1.27). Catalysed by L-lactate dehydrogenase: mdh (MCAL160_0733).

This pathway is Propanoate metabolism - Mycoplasmopsis californica HAZ160_1.
KEGG pathway mcm00640
Class: Metabolism > Carbohydrate metabolism
